blankName (saracardoso/Metabolic_Models): Transport reactions (part 19 of 20)
Organism: Homo sapiens
4034 reactions and 586 genes.

- Na+ [cytosol] + tetradecenoylcarnitine(5) [cytosol] -> Na+ [extracellular] + tetradecenoylcarnitine(5) [extracellular]. Transport of Tetradecanoyl Carnitine, Sodium Symport (EC 3.1.1.4), no gene assigned. Closed in the default model.
- tetradecenoylcarnitine(5) [extracellular] <-> tetradecenoylcarnitine(5) [cytosol]. Transport of Tetradecanoyl Carnitine, no gene assigned.
- 12(S)-HPETE [cytosol] + ATP [cytosol] + H2O [cytosol] -> 12(S)-HPETE [extracellular] + ADP [cytosol] + H+ [cytosol] + Pi [cytosol]. Transport of 12-Hydroperoxyeicosa-5, 8, 10, 14-Tetraenoate, by FATP (EC 3.1.1.4), no gene assigned. PMID 9831619, 5555776, 23104810. Closed in the default model.
- 12(S)-HPETE [extracellular] -> 12(S)-HPETE [cytosol]. Transport of 12-Hydroperoxyeicosa-5, 8, 10, 14-Tetraenoate, by Diffusion, no gene assigned. PMID 17494091, 17164132, 8593700.
- 15(S)-HPETE [cytosol] + ATP [cytosol] + H2O [cytosol] -> ADP [cytosol] + H+ [cytosol] + Pi [cytosol] + 15(S)-HPETE [extracellular]. Transport of 15(S)-HPETE, Active Transport (EC 3.1.1.4), no gene assigned. PMID 23104810. Closed in the default model.
- 15(S)-HPETE [extracellular] -> 15(S)-HPETE [cytosol]. Transport of 15(S)-HPETE, Diffusion, no gene assigned. PMID 17494091, 17164132, 8593700.
- 5-aminolevulinate [cytosol] + 2 H+ [cytosol] -> 2 H+ [extracellular] + 5-aminolevulinate [extracellular]. Transport of 5-Amino-4-Oxopentanoate, Proton Symport (EC 3.1.1.4), no gene assigned. PMID 11752223. Closed in the default model.
- H+ [extracellular] + 5-aminolevulinate [extracellular] -> 5-aminolevulinate [cytosol] + H+ [cytosol]. 5-Aminolevulinate Transport in via Proton Symport, no gene assigned. PMID 21749716.
- 11,12-EET [cytosol] + ATP [cytosol] + H2O [cytosol] -> ADP [cytosol] + H+ [cytosol] + Pi [cytosol] + 11,12-EET [extracellular]. Transport of 11, 12-EET, FATP, no gene assigned. PMID 23104810. Closed in the default model.
- 11,12-EET [extracellular] -> 11,12-EET [cytosol]. Transport of 11, 12-EET, Diffusion, no gene assigned. PMID 17494091, 17164132, 8593700.
- 14,15-EET [cytosol] + ATP [cytosol] + H2O [cytosol] -> ADP [cytosol] + H+ [cytosol] + Pi [cytosol] + 14,15-EET [extracellular]. Transport of 14, 15-EET, Active Transport, no gene assigned. PMID 9831619, 5555776, 23104810. Closed in the default model.
- 14,15-EET [extracellular] -> 14,15-EET [cytosol]. Transport of 14, 15-EET, Diffusion, no gene assigned. PMID 17494091, 17164132, 8593700.
- 12(S)-HHT [cytosol] + ATP [cytosol] + H2O [cytosol] -> ADP [cytosol] + H+ [cytosol] + Pi [cytosol] + 12(S)-HHT [extracellular]. Transport of 12S-HHT, FATP, no gene assigned. PMID 24653705, 9831619, 5555776, 23104810. Closed in the default model.
- 12(S)-HHT [extracellular] -> 12(S)-HHT [cytosol]. Transport of 12S-HHT by Diffusion, no gene assigned. PMID 17494091, 17164132, 8593700.
- 15(S)-HETrE [cytosol] + ATP [cytosol] + H2O [cytosol] -> ADP [cytosol] + H+ [cytosol] + Pi [cytosol] + 15(S)-HETrE [extracellular]. Transport of 15-Hydroxy- (8Z, 11Z, 13E)-Eicosatrienoate, Active Transport, no gene assigned. PMID 24653705, 9831619, 5555776, 23104810. Closed in the default model.
- ATP [cytosol] + H2O [cytosol] + 15(S)-HETrE [extracellular] -> 15(S)-HETrE [cytosol] + ADP [cytosol] + H+ [cytosol] + Pi [cytosol]. Transport of 15-Hydroxy- (8Z, 11Z, 13E)-Eicosatrienoate, Active, encoded by SLC27A5 or SLC27A6 or SLC27A1 or SLC27A2 or SLC27A3 or SLC27A4. PMID 16868315, 17901542, 16357361, 17495600.
- 15(S)-HEPE [cytosol] + ATP [cytosol] + H2O [cytosol] -> ADP [cytosol] + H+ [cytosol] + Pi [cytosol] + 15(S)-HEPE [extracellular]. Transport of 15(S)-HEPE, Active Transport, no gene assigned. PMID 24653705, 9831619, 5555776, 23104810. Closed in the default model.
- 15(S)-HEPE [extracellular] -> 15(S)-HEPE [cytosol]. Transport of 15(S)-HEPE, Diffusion, no gene assigned. PMID 17494091, 17164132, 8593700.
- 14,15-DiHETE [cytosol] + ATP [cytosol] + H2O [cytosol] -> ADP [cytosol] + H+ [cytosol] + Pi [cytosol] + 14,15-DiHETE [extracellular]. Transport of 14, 15-DIHETE, Active Transport, no gene assigned. PMID 24653705, 9831619, 5555776, 23104810.
- 14,15-DiHETE [extracellular] -> 14,15-DiHETE [cytosol]. Transport of 14, 15-DIHETE, Diffusion, no gene assigned. PMID 17494091, 17164132, 8593700. Closed in the default model.
- chloride [extracellular] + malonate [cytosol] -> chloride [cytosol] + malonate [extracellular]. Malonate Transport, Antiport with Chloride, no gene assigned. PMID 3627105. Closed in the default model.
- chloride [extracellular] + 2 Na+ [extracellular] + L-cysteate [extracellular] -> chloride [cytosol] + L-cysteate [cytosol] + 2 Na+ [cytosol]. Transport of L-Cysteate, Taurine Transport System, no gene assigned. PMID 4716833. Closed in the default model.
- L-cysteate [cytosol] -> L-cysteate [mitochondria]. Transport of L-Cysteate, Diffusion, no gene assigned.
- P-Cresol Sulfate [cytosol] -> P-Cresol Sulfate [extracellular]. Secretion of P-Cresol Sulfate, no gene assigned. PMID 21343587.
- P-Cresol Sulfate [extracellular] -> P-Cresol Sulfate [cytosol]. Uptake of P-Cresol Sulfate, no gene assigned. PMID 21343587. Closed in the default model.
- 3-Hydroxycinnamic Acid [extracellular] -> 3-Hydroxycinnamic Acid [cytosol]. 3-Hydroxycinnamic Acid Uptake, no gene assigned. PMID 12904817. Closed in the default model.
- 3-Hydroxycinnamic Acid [cytosol] -> 3-Hydroxycinnamic Acid [extracellular]. 3-Hydroxycinanmic Acid Secretion, no gene assigned. PMID 12904817. Closed in the default model.
- 3-Hydroxyphenylpropionic Acid (3-Hppa) [extracellular] -> 3-Hydroxyphenylpropionic Acid (3-Hppa) [cytosol]. 3-Hydroxyphenylpropionic Acid Uptake, no gene assigned. PMID 12904817, 12663291. Closed in the default model.
- 3-Hydroxyphenylpropionic Acid (3-Hppa) [cytosol] -> 3-Hydroxyphenylpropionic Acid (3-Hppa) [extracellular]. 3-Hydroxyphenylpropionic Acid Secretion, no gene assigned. PMID 12904817, 12663291. Closed in the default model.
- normetanephrine [extracellular] -> normetanephrine [cytosol]. Transport of L-Normetanephrine, no gene assigned. PMID 24870542. Closed in the default model.
- 2 ATP [cytosol] + 2 H2O [cytosol] + 3 normetanephrine [cytosol] -> 2 ADP [cytosol] + 2 H+ [cytosol] + 2 Pi [cytosol] + 3 normetanephrine [extracellular]. L-Normetanephrine Seceretion via Secretory Vesicle (ATP Driven), no gene assigned. PMID 21749716.
- H+ [extracellular] + N-acetylneuraminate [extracellular] -> H+ [cytosol] + N-acetylneuraminate [cytosol]. N-Acetylneuraminate Proton Symport (EC 3.1.4.12), no gene assigned. PMID 21749716. Closed in the default model.
- N-acetylneuraminate [cytosol] -> N-acetylneuraminate [extracellular]. N-Acetylneuraminate Export, no gene assigned. PMID 25901891.
- PI pool [cytosol] -> PI pool [extracellular]. Transport of 1-Phosphatidyl-1D-Myo-Inositol, no gene assigned. PMID 8145081. Closed in the default model.
- PI pool [extracellular] -> PI pool [cytosol]. Transport of 1-Phosphatidyl-1D-Myo-Inositol, Vescicular (EC 3.6.3.44, 3.6.3.1), no gene assigned. PMID 10856719.
- 1-Palmitoylglycerophosphoinositol [cytosol] -> 1-Palmitoylglycerophosphoinositol [extracellular]. Transport of 1-Palmitoylglycerophosphoinositol, no gene assigned. PMID 8145081. Closed in the default model.
- 1-Palmitoylglycerophosphoinositol [extracellular] -> 1-Palmitoylglycerophosphoinositol [cytosol]. Transport of 1-Palmitoylglycerophosphoinositol, Vescicular, no gene assigned. PMID 10856719. Closed in the default model.
- 1-Arachidonoylglycerophosphoinositol [cytosol] -> 1-Arachidonoylglycerophosphoinositol [extracellular]. Transport of 1-Arachidonoylglycerophosphoinositol, no gene assigned. PMID 8145081. Closed in the default model.
- 1-Arachidonoylglycerophosphoinositol [extracellular] -> 1-Arachidonoylglycerophosphoinositol [cytosol]. Transport of 1-Arachidonoylglycerophosphoinositol, Vescicular, no gene assigned. PMID 10856719. Closed in the default model.
- 1-Stearoylglycerophosphoinositol [cytosol] -> 1-Stearoylglycerophosphoinositol [extracellular]. Transport of 1-Stearoylglycerophosphoinositol, no gene assigned. PMID 8145081. Closed in the default model.
- 1-Stearoylglycerophosphoinositol [extracellular] -> 1-Stearoylglycerophosphoinositol [cytosol]. Transport of 1-Stearoylglycerophosphoinositol, Vescicular, no gene assigned. PMID 10856719. Closed in the default model.
- ATP [cytosol] + H2O [cytosol] + 1-Docosahexenoylglycerophosphocholine (Delta 4, 7, 10, 13, 16, 19), Sn1-Lpc (22:6) [cytosol] -> ADP [cytosol] + H+ [cytosol] + Pi [cytosol] + 1-Docosahexenoylglycerophosphocholine (Delta 4, 7, 10, 13, 16, 19), Sn1-Lpc (22:6) [extracellular]. Transport of 1-Docosahexenoylglycerophosphocholine (Delta 4, 7, 10, 13, 16, 19), Sn1-Lpc (22:6) (EC 3.6.3.44, 3.6.3.1), encoded by ABCB4 or ATP8B1 or ATP8B2 or ABCA1 or ATP10A. PMID 9070263, 11355874, 25947375. Closed in the default model.
- 1-Docosahexenoylglycerophosphocholine (Delta 4, 7, 10, 13, 16, 19), Sn1-Lpc (22:6) [extracellular] -> 1-Docosahexenoylglycerophosphocholine (Delta 4, 7, 10, 13, 16, 19), Sn1-Lpc (22:6) [cytosol]. Transport of 1-Docosahexenoylglycerophosphocholine (Delta 4, 7, 10, 13, 16, 19), Sn1-Lpc (22:6), Vescicular (EC 3.6.3.44, 3.6.3.1), no gene assigned. PMID 10856719. Closed in the default model.
- ATP [cytosol] + H2O [cytosol] + 2-Linoleoylglycerophosphocholine [cytosol] -> ADP [cytosol] + H+ [cytosol] + Pi [cytosol] + 2-Linoleoylglycerophosphocholine [extracellular]. Transport of 2-Linoleoylglycerophosphocholine (EC 3.6.3.44, 3.6.3.1), encoded by ABCB4 or ATP8B1 or ATP8B2 or ABCA1 or ATP10A. PMID 9070263, 11355874, 25947375. Closed in the default model.
- 2-Linoleoylglycerophosphocholine [extracellular] -> 2-Linoleoylglycerophosphocholine [cytosol]. Transport of 2-Linoleoylglycerophosphocholine, Vescicular, no gene assigned. PMID 10856719. Closed in the default model.
- ATP [cytosol] + H2O [cytosol] + 2-Oleoylglycerophosphocholine [cytosol] -> ADP [cytosol] + H+ [cytosol] + Pi [cytosol] + 2-Oleoylglycerophosphocholine [extracellular]. Transport of 2-Oleoylglycerophosphocholine (EC 3.6.3.44, 3.6.3.1), encoded by ABCB4 or ATP8B1 or ATP8B2 or ABCA1 or ATP10A. PMID 9070263, 11355874, 25947375. Closed in the default model.
- 2-Oleoylglycerophosphocholine [extracellular] -> 2-Oleoylglycerophosphocholine [cytosol]. Transport of 2-Oleoylglycerophosphocholine, Vescicular, no gene assigned. PMID 10856719. Closed in the default model.
- ATP [cytosol] + H2O [cytosol] + 2-Stearoylglycerophosphocholine [cytosol] -> ADP [cytosol] + H+ [cytosol] + Pi [cytosol] + 2-Stearoylglycerophosphocholine [extracellular]. Transport of 2-Stearoylglycerophosphocholine (EC 3.6.3.44, 3.6.3.1), encoded by ABCB4 or ATP8B1 or ATP8B2 or ABCA1 or ATP10A. PMID 9070263, 11355874, 25947375. Closed in the default model.
- 2-Stearoylglycerophosphocholine [extracellular] -> 2-Stearoylglycerophosphocholine [cytosol]. Transport of 2-Stearoylglycerophosphocholine, Vescicular, no gene assigned. PMID 10856719. Closed in the default model.
- ATP [cytosol] + H2O [cytosol] + 1-Arachidonoyl-Glycero-3-Phosphocholine [cytosol] -> ADP [cytosol] + H+ [cytosol] + Pi [cytosol] + 1-Arachidonoyl-Glycero-3-Phosphocholine [extracellular]. Transport of 1-Arachidonoyl-Glycero-3-Phosphocholine (EC 3.6.3.44, 3.6.3.1), encoded by ABCB4 or ATP8B1 or ATP8B2 or ABCA1 or ATP10A. PMID 9070263, 11355874, 25947375. Closed in the default model.
- 1-Arachidonoyl-Glycero-3-Phosphocholine [extracellular] -> 1-Arachidonoyl-Glycero-3-Phosphocholine [cytosol]. Transport of 1-Arachidonoyl-Glycero-3-Phosphocholine, Vescicular, no gene assigned. PMID 10856719. Closed in the default model.
- ATP [cytosol] + H2O [cytosol] + 1-Docosahexaenoylglycerophosphocholine [cytosol] -> ADP [cytosol] + H+ [cytosol] + Pi [cytosol] + 1-Docosahexaenoylglycerophosphocholine [extracellular]. Transport of 1-Docosahexaenoylglycerophosphocholine (EC 3.6.3.44, 3.6.3.1), encoded by ABCB4 or ATP8B1 or ATP8B2 or ABCA1 or ATP10A. PMID 9070263, 11355874, 25947375. Closed in the default model.
- 1-Docosahexaenoylglycerophosphocholine [extracellular] -> 1-Docosahexaenoylglycerophosphocholine [cytosol]. Transport of 1-Docosahexaenoylglycerophosphocholine, Vescicular, no gene assigned. PMID 10856719. Closed in the default model.
- ATP [cytosol] + H2O [cytosol] + 1-Eicosadienoylglycerophosphocholine (Delta 11,14) [cytosol] -> ADP [cytosol] + H+ [cytosol] + Pi [cytosol] + 1-Eicosadienoylglycerophosphocholine (Delta 11,14) [extracellular]. Transport of 1-Eicosadienoylglycerophosphocholine (Delta 11, 14) (EC 3.6.3.44, 3.6.3.1), encoded by ABCB4 or ATP8B1 or ATP8B2 or ABCA1 or ATP10A. PMID 9070263, 11355874, 25947375. Closed in the default model.
- 1-Eicosadienoylglycerophosphocholine (Delta 11,14) [extracellular] -> 1-Eicosadienoylglycerophosphocholine (Delta 11,14) [cytosol]. Transport of 1-Eicosadienoylglycerophosphocholine (Delta 11, 14), Vescicular, no gene assigned. PMID 10856719. Closed in the default model.
- ATP [cytosol] + H2O [cytosol] + 1-Eicosatrienoylglycerophosphocholine (Delta 11, 14, 17) [cytosol] -> ADP [cytosol] + H+ [cytosol] + Pi [cytosol] + 1-Eicosatrienoylglycerophosphocholine (Delta 11, 14, 17) [extracellular]. Transport of 1-Eicosatrienoylglycerophosphocholine (Delta 11, 14, 17) (EC 3.6.3.44, 3.6.3.1), encoded by ABCB4 or ATP8B1 or ATP8B2 or ABCA1 or ATP10A. PMID 9070263, 11355874, 25947375. Closed in the default model.
- 1-Eicosatrienoylglycerophosphocholine (Delta 11, 14, 17) [extracellular] -> 1-Eicosatrienoylglycerophosphocholine (Delta 11, 14, 17) [cytosol]. Transport of 1-Eicosatrienoylglycerophosphocholine (Delta 11, 14, 17), Vescicular, no gene assigned. PMID 10856719. Closed in the default model.
- ATP [cytosol] + H2O [cytosol] + 1-Heptadecanoylglycerophosphocholine [cytosol] -> ADP [cytosol] + H+ [cytosol] + Pi [cytosol] + 1-Heptadecanoylglycerophosphocholine [extracellular]. Transport of 1-Heptadecanoylglycerophosphocholine (EC 3.6.3.44, 3.6.3.1), encoded by ABCB4 or ATP8B1 or ATP8B2 or ABCA1 or ATP10A. PMID 9070263, 11355874, 25947375. Closed in the default model.
- 1-Heptadecanoylglycerophosphocholine [extracellular] -> 1-Heptadecanoylglycerophosphocholine [cytosol]. Transport of 1-Heptadecanoylglycerophosphocholine, Vescicular, no gene assigned. PMID 10856719. Closed in the default model.
- ATP [cytosol] + H2O [cytosol] + 1-Linoleoylglycerophosphocholine (Delta 9,12) [cytosol] -> ADP [cytosol] + H+ [cytosol] + Pi [cytosol] + 1-Linoleoylglycerophosphocholine (Delta 9,12) [extracellular]. Transport of 1-Linoleoylglycerophosphocholine (Delta 9, 12) (EC 3.6.3.44, 3.6.3.1), encoded by ABCB4 or ATP8B1 or ATP8B2 or ABCA1 or ATP10A. PMID 9070263, 11355874, 25947375. Closed in the default model.
- 1-Linoleoylglycerophosphocholine (Delta 9,12) [extracellular] -> 1-Linoleoylglycerophosphocholine (Delta 9,12) [cytosol]. Transport of 1-Linoleoylglycerophosphocholine (Delta 9, 12), Vescicular (EC 3.6.3.44, 3.6.3.1), no gene assigned. PMID 10856719. Closed in the default model.
- ATP [cytosol] + H2O [cytosol] + 1-Myristoylglycerophosphocholine [cytosol] -> ADP [cytosol] + H+ [cytosol] + Pi [cytosol] + 1-Myristoylglycerophosphocholine [extracellular]. Transport of 1-Myristoylglycerophosphocholine (EC 3.6.3.44, 3.6.3.1), encoded by ABCB4 or ATP8B1 or ATP8B2 or ABCA1 or ATP10A. PMID 9070263, 11355874, 25947375. Closed in the default model.
- 1-Myristoylglycerophosphocholine [extracellular] -> 1-Myristoylglycerophosphocholine [cytosol]. Transport of 1-Myristoylglycerophosphocholine, Vescicular, no gene assigned. PMID 10856719. Closed in the default model.
- ATP [cytosol] + H2O [cytosol] + 1-Pentadecanoylglycerophosphocholine, Sn1-Lpc (15:0) [cytosol] -> ADP [cytosol] + H+ [cytosol] + Pi [cytosol] + 1-Pentadecanoylglycerophosphocholine, Sn1-Lpc (15:0) [extracellular]. Transport of 1-Pentadecanoylglycerophosphocholine, Sn1-Lpc (15:0) (EC 3.6.3.44, 3.6.3.1), encoded by ABCB4 or ATP8B1 or ATP8B2 or ABCA1 or ATP10A. PMID 9070263, 11355874, 25947375. Closed in the default model.
- 1-Pentadecanoylglycerophosphocholine, Sn1-Lpc (15:0) [extracellular] -> 1-Pentadecanoylglycerophosphocholine, Sn1-Lpc (15:0) [cytosol]. Transport of 1-Pentadecanoylglycerophosphocholine, Sn1-Lpc (15:0), Vescicular, no gene assigned. PMID 10856719. Closed in the default model.
- ATP [cytosol] + H2O [cytosol] + 1-Octadeca-Trienoylglycerophosphocholine, Sn1-Lpc (18:3, Delta 9, 12, 15) [cytosol] -> ADP [cytosol] + H+ [cytosol] + Pi [cytosol] + 1-Octadeca-Trienoylglycerophosphocholine, Sn1-Lpc (18:3, Delta 9, 12, 15) [extracellular]. Transport of 1-Octadeca-Trienoylglycerophosphocholine, Sn1-Lpc (18:3, Delta 9, 12, 15) (EC 3.6.3.44, 3.6.3.1), encoded by ABCB4 or ATP8B1 or ATP8B2 or ABCA1 or ATP10A. PMID 9070263, 11355874, 25947375. Closed in the default model.
- 1-Octadeca-Trienoylglycerophosphocholine, Sn1-Lpc (18:3, Delta 9, 12, 15) [extracellular] -> 1-Octadeca-Trienoylglycerophosphocholine, Sn1-Lpc (18:3, Delta 9, 12, 15) [cytosol]. Transport of 1-Octadeca-Trienoylglycerophosphocholine, Sn1-Lpc (18:3, Delta 9, 12, 15), Vescicular, no gene assigned. PMID 10856719. Closed in the default model.
- ATP [cytosol] + H2O [cytosol] + 1-Octadeca-Trienoylglycerophosphocholine, Sn1-Lpc (18:3, Delta 6, 9, 12) [cytosol] -> ADP [cytosol] + H+ [cytosol] + Pi [cytosol] + 1-Octadeca-Trienoylglycerophosphocholine, Sn1-Lpc (18:3, Delta 6, 9, 12) [extracellular]. Transport of 1-Octadeca-Trienoylglycerophosphocholine, Sn1-Lpc (18:3, Delta 6, 9, 12) (EC 3.6.3.44, 3.6.3.1), encoded by ABCB4 or ATP8B1 or ATP8B2 or ABCA1 or ATP10A. PMID 9070263, 11355874, 25947375. Closed in the default model.
- 1-Octadeca-Trienoylglycerophosphocholine, Sn1-Lpc (18:3, Delta 6, 9, 12) [extracellular] -> 1-Octadeca-Trienoylglycerophosphocholine, Sn1-Lpc (18:3, Delta 6, 9, 12) [cytosol]. Transport of 1-Octadeca-Trienoylglycerophosphocholine, Sn1-Lpc (18:3, Delta 6, 9, 12), Vescicular, no gene assigned. PMID 10856719. Closed in the default model.
- ATP [cytosol] + H2O [cytosol] + 1-Nonadecanoylglycerophosphocholine, Sn1-Lpc (19:0) [cytosol] -> ADP [cytosol] + H+ [cytosol] + Pi [cytosol] + 1-Nonadecanoylglycerophosphocholine, Sn1-Lpc (19:0) [extracellular]. Transport of 1-NoNADecanoylglycerophosphocholine, Sn1-Lpc (19:0) (EC 3.6.3.44, 3.6.3.1), encoded by ABCB4 or ATP8B1 or ATP8B2 or ABCA1 or ATP10A. PMID 9070263, 11355874, 25947375. Closed in the default model.
- 1-Nonadecanoylglycerophosphocholine, Sn1-Lpc (19:0) [extracellular] -> 1-Nonadecanoylglycerophosphocholine, Sn1-Lpc (19:0) [cytosol]. Transport of 1-NoNADecanoylglycerophosphocholine, Sn1-Lpc (19:0), Vescicular (EC 3.6.3.44, 3.6.3.1), no gene assigned. PMID 10856719. Closed in the default model.
- ATP [cytosol] + H2O [cytosol] + 1-Eicosenoylglycerophosphocholine (Delta 11) ,Sn1-Lpc (20:1) [cytosol] -> ADP [cytosol] + H+ [cytosol] + Pi [cytosol] + 1-Eicosenoylglycerophosphocholine (Delta 11) ,Sn1-Lpc (20:1) [extracellular]. Transport of 1-Eicosenoylglycerophosphocholine (Delta 11) , Sn1-Lpc (20:1) (EC 3.6.3.44, 3.6.3.1), encoded by ABCB4 or ATP8B1 or ATP8B2 or ABCA1 or ATP10A. PMID 9070263, 11355874, 25947375. Closed in the default model.
- 1-Eicosenoylglycerophosphocholine (Delta 11) ,Sn1-Lpc (20:1) [extracellular] -> 1-Eicosenoylglycerophosphocholine (Delta 11) ,Sn1-Lpc (20:1) [cytosol]. Transport of 1-Eicosenoylglycerophosphocholine (Delta 11) , Sn1-Lpc (20:1), Vescicular (EC 3.6.3.44, 3.6.3.1), no gene assigned. PMID 10856719. Closed in the default model.
- ATP [cytosol] + H2O [cytosol] + 1-Dihomo-Linolenoylglycerophosphocholine (20:3, Delta 8, 11, 14), Lysopc A C20:3 [cytosol] -> ADP [cytosol] + H+ [cytosol] + Pi [cytosol] + 1-Dihomo-Linolenoylglycerophosphocholine (20:3, Delta 8, 11, 14), Lysopc A C20:3 [extracellular]. Transport of 1-Dihomo-Linolenoylglycerophosphocholine (20:3, Delta 8, 11, 14), Lysopc A C20:3 (EC 3.6.3.44, 3.6.3.1), encoded by ABCB4 or ATP8B1 or ATP8B2 or ABCA1 or ATP10A. PMID 9070263, 11355874, 25947375. Closed in the default model.
- 1-Dihomo-Linolenoylglycerophosphocholine (20:3, Delta 8, 11, 14), Lysopc A C20:3 [extracellular] -> 1-Dihomo-Linolenoylglycerophosphocholine (20:3, Delta 8, 11, 14), Lysopc A C20:3 [cytosol]. Transport of 1-Dihomo-Linolenoylglycerophosphocholine (20:3, Delta 8, 11, 14), Lysopc A C20:3, Vescicular (EC 3.6.3.44, 3.6.3.1), no gene assigned. PMID 10856719. Closed in the default model.
- ATP [cytosol] + H2O [cytosol] + 1-Eicosatetraenoylglycerophosphocholine (Delta 8, 11, 14, 17), Sn1-Lpc (20:4) [cytosol] -> ADP [cytosol] + H+ [cytosol] + Pi [cytosol] + 1-Eicosatetraenoylglycerophosphocholine (Delta 8, 11, 14, 17), Sn1-Lpc (20:4) [extracellular]. Transport of 1-Eicosatetraenoylglycerophosphocholine (Delta 8, 11, 14, 17), Sn1-Lpc (20:4) (EC 3.6.3.44, 3.6.3.1), encoded by ABCB4 or ATP8B1 or ATP8B2 or ABCA1 or ATP10A. PMID 9070263, 11355874, 25947375. Closed in the default model.
- 1-Eicosatetraenoylglycerophosphocholine (Delta 8, 11, 14, 17), Sn1-Lpc (20:4) [extracellular] -> 1-Eicosatetraenoylglycerophosphocholine (Delta 8, 11, 14, 17), Sn1-Lpc (20:4) [cytosol]. Transport of 1-Eicosatetraenoylglycerophosphocholine (Delta 8, 11, 14, 17), Sn1-Lpc (20:4), Vescicular (EC 3.6.3.44, 3.6.3.1), no gene assigned. PMID 10856719. Closed in the default model.
- ATP [cytosol] + H2O [cytosol] + 1-Eicosapentenoylglycerophosphocholine (Delta 5, 8, 11, 14, 17), Sn1-Lpc (20:5) [cytosol] -> ADP [cytosol] + H+ [cytosol] + Pi [cytosol] + 1-Eicosapentenoylglycerophosphocholine (Delta 5, 8, 11, 14, 17), Sn1-Lpc (20:5) [extracellular]. Transport of 1-Eicosapentenoylglycerophosphocholine (Delta 5, 8, 11, 14, 17), Sn1-Lpc (20:5) (EC 3.6.3.44, 3.6.3.1), encoded by ABCB4 or ATP8B1 or ATP8B2 or ABCA1 or ATP10A. PMID 9070263, 11355874, 25947375. Closed in the default model.
- 1-Eicosapentenoylglycerophosphocholine (Delta 5, 8, 11, 14, 17), Sn1-Lpc (20:5) [extracellular] -> 1-Eicosapentenoylglycerophosphocholine (Delta 5, 8, 11, 14, 17), Sn1-Lpc (20:5) [cytosol]. Transport of 1-Eicosapentenoylglycerophosphocholine (Delta 5, 8, 11, 14, 17), Sn1-Lpc (20:5), Vescicular (EC 3.6.3.44, 3.6.3.1), no gene assigned. PMID 10856719. Closed in the default model.
- ATP [cytosol] + H2O [cytosol] + 1-Docosatetraenoylglycerophosphocholine (Delta 7, 10, 13, 16), Sn1-Lpc (22:4) [cytosol] -> ADP [cytosol] + H+ [cytosol] + Pi [cytosol] + 1-Docosatetraenoylglycerophosphocholine (Delta 7, 10, 13, 16), Sn1-Lpc (22:4) [extracellular]. Transport of 1-Docosatetraenoylglycerophosphocholine (Delta 7, 10, 13, 16), Sn1-Lpc (22:4) (EC 3.6.3.44, 3.6.3.1), encoded by ABCB4 or ATP8B1 or ATP8B2 or ABCA1 or ATP10A. PMID 9070263, 11355874, 25947375. Closed in the default model.
- 1-Docosatetraenoylglycerophosphocholine (Delta 7, 10, 13, 16), Sn1-Lpc (22:4) [extracellular] -> 1-Docosatetraenoylglycerophosphocholine (Delta 7, 10, 13, 16), Sn1-Lpc (22:4) [cytosol]. Transport of 1-Docosatetraenoylglycerophosphocholine (Delta 7, 10, 13, 16), Sn1-Lpc (22:4), Vescicular (EC 3.6.3.44, 3.6.3.1), no gene assigned. PMID 10856719. Closed in the default model.
- ATP [cytosol] + H2O [cytosol] + 1-Docosapentenoylglycerophosphocholine (Delta 7, 10, 13, 16, 19), Sn1-Lpc (22:5)-W3 [cytosol] -> ADP [cytosol] + H+ [cytosol] + Pi [cytosol] + 1-Docosapentenoylglycerophosphocholine (Delta 7, 10, 13, 16, 19), Sn1-Lpc (22:5)-W3 [extracellular]. Transport of 1-Docosapentenoylglycerophosphocholine (Delta 7, 10, 13, 16, 19), Sn1-Lpc (22:5)-W3 (EC 3.6.3.44, 3.6.3.1), encoded by ABCB4 or ATP8B1 or ATP8B2 or ABCA1 or ATP10A. PMID 9070263, 11355874, 25947375. Closed in the default model.
- 1-Docosapentenoylglycerophosphocholine (Delta 7, 10, 13, 16, 19), Sn1-Lpc (22:5)-W3 [extracellular] -> 1-Docosapentenoylglycerophosphocholine (Delta 7, 10, 13, 16, 19), Sn1-Lpc (22:5)-W3 [cytosol]. Transport of 1-Docosapentenoylglycerophosphocholine (Delta 7, 10, 13, 16, 19), Sn1-Lpc (22:5)-W3, Vescicular (EC 3.6.3.44, 3.6.3.1), no gene assigned. PMID 10856719. Closed in the default model.
- ATP [cytosol] + H2O [cytosol] + 1-Docosapentenoylglycerophosphocholine (Delta 4, 7, 10, 13, 16), Sn1-Lpc (22:5)-W6 [cytosol] -> ADP [cytosol] + H+ [cytosol] + Pi [cytosol] + 1-Docosapentenoylglycerophosphocholine (Delta 4, 7, 10, 13, 16), Sn1-Lpc (22:5)-W6 [extracellular]. Transport of 1-Docosapentenoylglycerophosphocholine (Delta 4, 7, 10, 13, 16), Sn1-Lpc (22:5)-W6 (EC 3.6.3.44, 3.6.3.1), encoded by ABCB4 or ATP8B1 or ATP8B2 or ABCA1 or ATP10A. PMID 9070263, 11355874, 25947375. Closed in the default model.
- 1-Docosapentenoylglycerophosphocholine (Delta 4, 7, 10, 13, 16), Sn1-Lpc (22:5)-W6 [extracellular] -> 1-Docosapentenoylglycerophosphocholine (Delta 4, 7, 10, 13, 16), Sn1-Lpc (22:5)-W6 [cytosol]. Transport of 1-Docosapentenoylglycerophosphocholine (Delta 4, 7, 10, 13, 16), Sn1-Lpc (22:5)-W6, Vescicular (EC 3.6.3.44, 3.6.3.1), no gene assigned. PMID 10856719. Closed in the default model.
- ATP [cytosol] + H2O [cytosol] + 1-Lignocericylglycerophosphocholine (24:0), Lysopc A C24 [cytosol] -> ADP [cytosol] + H+ [cytosol] + Pi [cytosol] + 1-Lignocericylglycerophosphocholine (24:0), Lysopc A C24 [extracellular]. Transport of 1-Lignocericylglycerophosphocholine (24:0), Lysopc A C24 (EC 3.6.3.44, 3.6.3.1), encoded by ABCB4 or ATP8B1 or ATP8B2 or ABCA1 or ATP10A. PMID 9070263, 11355874, 25947375. Closed in the default model.
- 1-Lignocericylglycerophosphocholine (24:0), Lysopc A C24 [extracellular] -> 1-Lignocericylglycerophosphocholine (24:0), Lysopc A C24 [cytosol]. Transport of 1-Lignocericylglycerophosphocholine (24:0), Lysopc A C24, Vescicular (EC 3.6.3.44, 3.6.3.1), no gene assigned. PMID 10856719. Closed in the default model.
- ATP [cytosol] + H2O [cytosol] + 1-Oleoylglycerophosphocholine (Delta 9) [cytosol] -> ADP [cytosol] + H+ [cytosol] + Pi [cytosol] + 1-Oleoylglycerophosphocholine (Delta 9) [extracellular]. Transport of 1-Oleoylglycerophosphocholine (Delta 9) (EC 3.6.3.44, 3.6.3.1), encoded by ABCB4 or ATP8B1 or ATP8B2 or ABCA1 or ATP10A. PMID 9070263, 11355874, 25947375. Closed in the default model.
- 1-Oleoylglycerophosphocholine (Delta 9) [extracellular] -> 1-Oleoylglycerophosphocholine (Delta 9) [cytosol]. Transport of 1-Oleoylglycerophosphocholine (Delta 9), Vescicular (EC 3.6.3.44, 3.6.3.1), no gene assigned. PMID 10856719. Closed in the default model.
- ATP [cytosol] + H2O [cytosol] + 1-Palmitoleoylglycerophosphocholine (Delta 9) [cytosol] -> ADP [cytosol] + H+ [cytosol] + Pi [cytosol] + 1-Palmitoleoylglycerophosphocholine (Delta 9) [extracellular]. Transport of 1-Palmitoleoylglycerophosphocholine (Delta 9) (EC 3.6.3.44, 3.6.3.1), encoded by ABCB4 or ATP8B1 or ATP8B2 or ABCA1 or ATP10A. PMID 9070263, 11355874, 25947375. Closed in the default model.
- 1-Palmitoleoylglycerophosphocholine (Delta 9) [extracellular] -> 1-Palmitoleoylglycerophosphocholine (Delta 9) [cytosol]. Transport of 1-Palmitoleoylglycerophosphocholine (Delta 9), Vescicular (EC 3.6.3.44, 3.6.3.1), no gene assigned. PMID 10856719. Closed in the default model.
- ATP [cytosol] + H2O [cytosol] + 1-Stearoylglycerophosphocholine [cytosol] -> ADP [cytosol] + H+ [cytosol] + Pi [cytosol] + 1-Stearoylglycerophosphocholine [extracellular]. Transport of 1-Stearoylglycerophosphocholine (EC 3.6.3.44, 3.6.3.1), encoded by ABCB4 or ATP8B1 or ATP8B2 or ABCA1 or ATP10A. PMID 9070263, 11355874, 25947375. Closed in the default model.
- 1-Stearoylglycerophosphocholine [extracellular] -> 1-Stearoylglycerophosphocholine [cytosol]. Transport of 1-Stearoylglycerophosphocholine, Vescicular (EC 3.6.3.44, 3.6.3.1), no gene assigned. PMID 10856719. Closed in the default model.
- ATP [cytosol] + H2O [cytosol] + 1-Didecanoylglycerophosphoethanolamine (C12:0 Pe) [cytosol] -> ADP [cytosol] + H+ [cytosol] + Pi [cytosol] + 1-Didecanoylglycerophosphoethanolamine (C12:0 Pe) [extracellular]. Transport of 1-Didecanoylglycerophosphoethanolamine (C12:0 Pe) (EC 3.6.3.1), encoded by ATP11A or ATP11C. PMID 25947375.
- 1-Didecanoylglycerophosphoethanolamine (C12:0 Pe) [extracellular] -> 1-Didecanoylglycerophosphoethanolamine (C12:0 Pe) [cytosol]. Transport of 1-Didecanoylglycerophosphoethanolamine (C12:0 Pe), Vescicular (EC 3.6.3.44, 3.6.3.1), no gene assigned. PMID 10856719.
- ATP [cytosol] + H2O [cytosol] + 1-Tridecanoylglycerophosphoethanolamine (C13:0 Pe) [cytosol] -> ADP [cytosol] + H+ [cytosol] + Pi [cytosol] + 1-Tridecanoylglycerophosphoethanolamine (C13:0 Pe) [extracellular]. Transport of 1-Tridecanoylglycerophosphoethanolamine (C13:0 Pe) (EC 3.6.3.1), encoded by ATP11A or ATP11C. PMID 25947375.
- 1-Tridecanoylglycerophosphoethanolamine (C13:0 Pe) [extracellular] -> 1-Tridecanoylglycerophosphoethanolamine (C13:0 Pe) [cytosol]. Transport of 1-Tridecanoylglycerophosphoethanolamine (C13:0 Pe), Vescicular (EC 3.6.3.44, 3.6.3.1), no gene assigned. PMID 10856719.
- ATP [cytosol] + H2O [cytosol] + 1-Myristoylglycerophosphoethanolamine (C14:0 Pe) [cytosol] -> ADP [cytosol] + H+ [cytosol] + Pi [cytosol] + 1-Myristoylglycerophosphoethanolamine (C14:0 Pe) [extracellular]. Transport of 1-Myristoylglycerophosphoethanolamine (C14:0 Pe) (EC 3.6.3.1), encoded by ATP11A or ATP11C. PMID 25947375.
- 1-Myristoylglycerophosphoethanolamine (C14:0 Pe) [extracellular] -> 1-Myristoylglycerophosphoethanolamine (C14:0 Pe) [cytosol]. Transport of 1-Myristoylglycerophosphoethanolamine (C14:0 Pe), Vescicular (EC 3.6.3.44, 3.6.3.1), no gene assigned. PMID 10856719.
- ATP [cytosol] + H2O [cytosol] + 1-Pentadecanoylglycerophosphoethanolamine (C15:0 Pe) [cytosol] -> ADP [cytosol] + H+ [cytosol] + Pi [cytosol] + 1-Pentadecanoylglycerophosphoethanolamine (C15:0 Pe) [extracellular]. Transport of 1-Pentadecanoylglycerophosphoethanolamine (C15:0 Pe) (EC 3.6.3.1), encoded by ATP11A or ATP11C. PMID 25947375.
- 1-Pentadecanoylglycerophosphoethanolamine (C15:0 Pe) [extracellular] -> 1-Pentadecanoylglycerophosphoethanolamine (C15:0 Pe) [cytosol]. Transport of 1-Pentadecanoylglycerophosphoethanolamine (C15:0 Pe), Vescicular (EC 3.6.3.44, 3.6.3.1), no gene assigned. PMID 10856719.
- ATP [cytosol] + H2O [cytosol] + 1-Hexadecenoylglycerophosphoethanolamine (C16:1 Pe, Delta 9) [cytosol] -> ADP [cytosol] + H+ [cytosol] + Pi [cytosol] + 1-Hexadecenoylglycerophosphoethanolamine (C16:1 Pe, Delta 9) [extracellular]. Transport of 1-Hexadecenoylglycerophosphoethanolamine (C16:1 Pe, Delta 9) (EC 3.6.3.1), encoded by ATP11A or ATP11C. PMID 25947375.
- 1-Hexadecenoylglycerophosphoethanolamine (C16:1 Pe, Delta 9) [extracellular] -> 1-Hexadecenoylglycerophosphoethanolamine (C16:1 Pe, Delta 9) [cytosol]. Transport of 1-Hexadecenoylglycerophosphoethanolamine (C16:1 Pe, Delta 9), Vescicular (EC 3.6.3.44, 3.6.3.1), no gene assigned. PMID 10856719.
- ATP [cytosol] + H2O [cytosol] + 1-Heptadecanoylglycerophosphoethanolamine (C17:0 Pe) [cytosol] -> ADP [cytosol] + H+ [cytosol] + Pi [cytosol] + 1-Heptadecanoylglycerophosphoethanolamine (C17:0 Pe) [extracellular]. Transport of 1-Heptadecanoylglycerophosphoethanolamine (C17:0 Pe) (EC 3.6.3.1), encoded by ATP11A or ATP11C. PMID 25947375.
- 1-Heptadecanoylglycerophosphoethanolamine (C17:0 Pe) [extracellular] -> 1-Heptadecanoylglycerophosphoethanolamine (C17:0 Pe) [cytosol]. Transport of 1-Heptadecanoylglycerophosphoethanolamine (C17:0 Pe), Vescicular (EC 3.6.3.44, 3.6.3.1), no gene assigned. PMID 10856719.
- ATP [cytosol] + H2O [cytosol] + 1-Eicosatrienoylglycerophosphoethanolamine (Delta 11, 14, 17), Lpe (20:3) [cytosol] -> ADP [cytosol] + H+ [cytosol] + Pi [cytosol] + 1-Eicosatrienoylglycerophosphoethanolamine (Delta 11, 14, 17), Lpe (20:3) [extracellular]. 1-Eicosatrienoylglycerophosphoethanolamine (Delta 11, 14, 17), Lpe (20:3) (EC 3.6.3.1), encoded by ATP11A or ATP11C. PMID 25947375.
- 1-Eicosatrienoylglycerophosphoethanolamine (Delta 11, 14, 17), Lpe (20:3) [extracellular] -> 1-Eicosatrienoylglycerophosphoethanolamine (Delta 11, 14, 17), Lpe (20:3) [cytosol]. 1-Eicosatrienoylglycerophosphoethanolamine (Delta 11, 14, 17), Lpe (20:3), Vescicular (EC 3.6.3.44, 3.6.3.1), no gene assigned. PMID 10856719.
- ATP [cytosol] + H2O [cytosol] + 1-Docosahexenoylglyceroethanolamine (Delta 4, 7, 10, 13, 16, 19), Lpe (22:6) [cytosol] -> ADP [cytosol] + H+ [cytosol] + Pi [cytosol] + 1-Docosahexenoylglyceroethanolamine (Delta 4, 7, 10, 13, 16, 19), Lpe (22:6) [extracellular]. Transport of 1-Docosahexenoylglyceroethanolamine (Delta 4, 7, 10, 13, 16, 19), Lpe (22:6) (EC 3.6.3.1), encoded by ATP11A or ATP11C. PMID 25947375.
- 1-Docosahexenoylglyceroethanolamine (Delta 4, 7, 10, 13, 16, 19), Lpe (22:6) [extracellular] -> 1-Docosahexenoylglyceroethanolamine (Delta 4, 7, 10, 13, 16, 19), Lpe (22:6) [cytosol]. Transport of 1-Docosahexenoylglyceroethanolamine (Delta 4, 7, 10, 13, 16, 19), Lpe (22:6), Vescicular (EC 3.6.3.44, 3.6.3.1), no gene assigned. PMID 10856719.
- ATP [cytosol] + H2O [cytosol] + 2-Linoleoylglycerophosphoethanolamine [cytosol] -> ADP [cytosol] + H+ [cytosol] + Pi [cytosol] + 2-Linoleoylglycerophosphoethanolamine [extracellular]. Transport of 2-Linoleoylglycerophosphoethanolamine (EC 3.6.3.1), encoded by ATP11A or ATP11C. PMID 25947375.
- 2-Linoleoylglycerophosphoethanolamine [extracellular] -> 2-Linoleoylglycerophosphoethanolamine [cytosol]. Transport of 2-Linoleoylglycerophosphoethanolamine, Vescicular (EC 3.6.3.44, 3.6.3.1), no gene assigned. PMID 10856719.
- ATP [cytosol] + H2O [cytosol] + 1-Arachidonoyl-Sn-Glycero-3-Phosphoethanolamine [cytosol] -> ADP [cytosol] + H+ [cytosol] + Pi [cytosol] + 1-Arachidonoyl-Sn-Glycero-3-Phosphoethanolamine [extracellular]. Transport of 1-Arachidonoyl-Sn-Glycero-3-Phosphoethanolamine (EC 3.6.3.1), encoded by ATP11A or ATP11C. PMID 25947375.
- 1-Arachidonoyl-Sn-Glycero-3-Phosphoethanolamine [extracellular] -> 1-Arachidonoyl-Sn-Glycero-3-Phosphoethanolamine [cytosol]. Transport of 1-Arachidonoyl-Sn-Glycero-3-Phosphoethanolamine, Vescicular (EC 3.6.3.44, 3.6.3.1), no gene assigned. PMID 10856719.
- ATP [cytosol] + H2O [cytosol] + 1-Dihomo-Linolenoylglycerophosphoethanolamine (20:3, Delta 8, 11, 14) [cytosol] -> ADP [cytosol] + H+ [cytosol] + Pi [cytosol] + 1-Dihomo-Linolenoylglycerophosphoethanolamine (20:3, Delta 8, 11, 14) [extracellular]. Transport of 1-Dihomo-Linolenoylglycerophosphoethanolamine (20:3, Delta 8, 11, 14) (EC 3.6.3.1), encoded by ATP11A or ATP11C. PMID 25947375.
- 1-Dihomo-Linolenoylglycerophosphoethanolamine (20:3, Delta 8, 11, 14) [extracellular] -> 1-Dihomo-Linolenoylglycerophosphoethanolamine (20:3, Delta 8, 11, 14) [cytosol]. Transport of 1-Dihomo-Linolenoylglycerophosphoethanolamine (20:3, Delta 8, 11, 14), Vescicular (EC 3.6.3.44, 3.6.3.1), no gene assigned. PMID 10856719.
- ATP [cytosol] + H2O [cytosol] + 1-Linoleoylglycerophosphoethanolamine (Delta 9,12) [cytosol] -> ADP [cytosol] + H+ [cytosol] + Pi [cytosol] + 1-Linoleoylglycerophosphoethanolamine (Delta 9,12) [extracellular]. Transport of 1-Linoleoylglycerophosphoethanolamine (Delta 9, 12) (EC 3.6.3.1), encoded by ATP11A or ATP11C. PMID 25947375.
- 1-Linoleoylglycerophosphoethanolamine (Delta 9,12) [extracellular] -> 1-Linoleoylglycerophosphoethanolamine (Delta 9,12) [cytosol]. Transport of 1-Linoleoylglycerophosphoethanolamine (Delta 9, 12), Vescicular (EC 3.6.3.44, 3.6.3.1), no gene assigned. PMID 10856719.
- ATP [cytosol] + H2O [cytosol] + 1-Palmitoylglycerophosphoethanolamine [cytosol] -> ADP [cytosol] + H+ [cytosol] + Pi [cytosol] + 1-Palmitoylglycerophosphoethanolamine [extracellular]. Transport of 1-Palmitoylglycerophosphoethanolamine (EC 3.6.3.1), encoded by ATP11A or ATP11C. PMID 25947375.
- 1-Palmitoylglycerophosphoethanolamine [extracellular] -> 1-Palmitoylglycerophosphoethanolamine [cytosol]. Transport of 1-Palmitoylglycerophosphoethanolamine, Vescicular (EC 3.6.3.1), no gene assigned. PMID 10856719.
- ATP [cytosol] + H2O [cytosol] + 1-Oleoylglycerophosphoethanolamine (Delta 9) [cytosol] -> ADP [cytosol] + H+ [cytosol] + Pi [cytosol] + 1-Oleoylglycerophosphoethanolamine (Delta 9) [extracellular]. Transport of 1-Oleoylglycerophosphoethanolamine (Delta 9) (EC 3.6.3.1), encoded by ATP11A or ATP11C. PMID 25947375.
- 1-Oleoylglycerophosphoethanolamine (Delta 9) [extracellular] -> 1-Oleoylglycerophosphoethanolamine (Delta 9) [cytosol]. Transport of 1-Oleoylglycerophosphoethanolamine (Delta 9), Vescicular (EC 3.6.3.1), no gene assigned. PMID 10856719.
- ATP [cytosol] + H2O [cytosol] + 1-Palmitoylglycerophosphocholine [cytosol] -> ADP [cytosol] + H+ [cytosol] + Pi [cytosol] + 1-Palmitoylglycerophosphocholine [extracellular]. Transport of 1-Palmitoylglycerophosphocholine (EC 3.6.3.44, 3.6.3.1), encoded by ABCB4 or ATP8B1 or ATP8B2 or ABCA1 or ATP10A. PMID 9070263, 11355874, 25947375. Closed in the default model.
- 1-Palmitoylglycerophosphocholine [extracellular] -> 1-Palmitoylglycerophosphocholine [cytosol]. Transport of 1-Palmitoylglycerophosphocholine, Vescicular (EC 3.6.3.44, 3.6.3.1), no gene assigned. PMID 10856719. Closed in the default model.
- ATP [cytosol] + H2O [cytosol] + 1-Stearoylglycerophosphoethanolamine [cytosol] -> ADP [cytosol] + H+ [cytosol] + Pi [cytosol] + 1-Stearoylglycerophosphoethanolamine [extracellular]. Transport of 1-Stearoylglycerophosphoethanolamine (EC 3.6.3.1), encoded by ATP11A or ATP11C. PMID 25947375.
- 1-Stearoylglycerophosphoethanolamine [extracellular] -> 1-Stearoylglycerophosphoethanolamine [cytosol]. Transport of 1-Stearoylglycerophosphoethanolamine, Vescicular (EC 3.6.3.1), no gene assigned. PMID 10856719.
- Sm (D18:0/24:1), Sphingomyelin [cytosol] -> Sm (D18:0/24:1), Sphingomyelin [extracellular]. Transport of Sphingomyelin (D18:0/24:1), no gene assigned. Closed in the default model.
- Sm (D18:0/24:1), Sphingomyelin [extracellular] -> Sm (D18:0/24:1), Sphingomyelin [cytosol]. Transport of Sphingomyelin (D18:0/24:1) Vescicular Transport (EC 3.6.3.1), no gene assigned. PMID 11581500, 10856719.
- ATP [cytosol] + H2O [cytosol] + Sm (D18:0/24:1), Sphingomyelin [cytosol] -> ADP [cytosol] + H+ [cytosol] + Pi [cytosol] + Sm (D18:0/24:1), Sphingomyelin [extracellular]. Transport of Sphingomyelin (D18:0/24:1), Active Transport (EC 3.6.3.44), encoded by ABCB1 or ABCC1.